KBase model GCF_000014745.1: Citrate cycle (TCA cycle)
Organism: Maricaulis maris MCS10
11 reactions and 10 genes.
The model file names no subsystems; reactions are grouped by the subsystem or pathway that their identifiers have in BiGG, VMH, KEGG or MetaCyc, so a group may be only a fragment of its pathway.

1. (S)-malate:NAD+ oxidoreductase (rxn00248_c0), EC 1.1.1.299, 1.1.1.37
   NAD + L-Malate <-> NADH + Oxaloacetate + H+  (cytosol)
   Genes: MMAR10_RS14585 and MMAR10_RS03690

2. acetyl-CoA:oxaloacetate C-acetyltransferase (thioester-hydrolysing) (rxn00256_c0), EC 2.3.3.1, 2.3.3.16, 2.3.3.3
   H2O + Acetyl-CoA + Oxaloacetate -> CoA + H+ + Citrate  (cytosol)
   Genes: MMAR10_RS07245

3. citrate hydro-lyase (cis-aconitate-forming) (rxn00974_c0), EC 4.2.1.3, 4.2.1.4
   Citrate <-> H2O + cis-Aconitate  (cytosol)
   Genes: MMAR10_RS14745

4. isocitrate hydro-lyase (cis-aconitate-forming) (rxn01388_c0), EC 4.2.1.3
   Isocitrate <-> H2O + cis-Aconitate  (cytosol)
   Genes: MMAR10_RS14745

5. Succinate:CoA ligase (ADP-forming) (rxn00285_c0), EC 6.2.1.5
   ATP + CoA + Succinate <-> ADP + Phosphate + Succinyl-CoA  (cytosol)
   Genes: MMAR10_RS14530 and MMAR10_RS14535

6. succinyl-CoA:enzyme N6-(dihydrolipoyl)lysine S-succinyltransferase (rxn01872_c0), EC 2.3.1.61
   Succinyl-CoA + Dihydrolipoamide <-> CoA + S-Succinyldihydrolipoamide  (cytosol)
   Genes: MMAR10_RS14520

7. 3-Carboxy-1-hydroxypropyl-ThPP:lipoamde (rxn02376_c0), EC 1.2.4.2
   Lipoamide + 3-Carboxy-1-hydroxypropyl-ThPP <-> TPP + S-Succinyldihydrolipoamide  (cytosol)
   Genes: MMAR10_RS14525

8. 2-Oxoglutarate:Thiamin diphosphate 2-oxidoreductase(decarboxylating (rxn00441_c0), EC 1.2.4.2
   2-Oxoglutarate + TPP + H+ -> CO2 + 3-Carboxy-1-hydroxypropyl-ThPP  (cytosol)
   Genes: MMAR10_RS14525

9. (S)-malate hydro-lyase (fumarate-forming) (rxn00799_c0), EC 4.2.1.2
   L-Malate <-> H2O + Fumarate  (cytosol)
   Genes: MMAR10_RS10615

10. Isocitrate:NADP+ oxidoreductase (decarboxylating) (rxn01387_c0), EC 1.1.1.42
   NADP + Isocitrate <-> NADPH + H+ + Oxalosuccinate  (cytosol)
   Genes: MMAR10_RS05245

11. oxalosuccinate carboxy-lyase (2-oxoglutarate-forming) (rxn00199_c0), EC 1.1.1.42, 4.1.1.-
   H+ + Oxalosuccinate -> CO2 + 2-Oxoglutarate  (cytosol)
   Genes: MMAR10_RS05245